One subsystem of 676.375 (emmamglass/ProbioticsAndWomensHealth), a genome-scale metabolic model of Vibrio fluvialis: 9 reactions and 10 genes.
The model file names no subsystems; reactions are grouped by the subsystem or pathway that their identifiers have in BiGG, VMH, KEGG or MetaCyc, so a group may be only a fragment of its pathway.
Identifiers like kphy:AOZ06_24390 are KEGG genes, often of other species, which seem to stand in for this genome's matching genes.

1. 4-isopropenyl-7-methyloxepan-2-one lactonohydrolase, EC 3.1.1.83
   (4S,7R)-4-Isopropenyl-7-methyl-2-oxo-oxepanone + H2O => (3S)-6-Hydroxy-3-isopropenyl-heptanoate + H+  (cytosol)
   Genes: kphy:AOZ06_24390 or lmoi:VV02_16325 or lmoi:VV02_08280 or paes:SCV20265_3285

2. trans-2-Methyl-5-isopropylhexa-2,5-dienoyl-CoA hydro-lyase, EC 4.2.1.17
   trans-2-Methyl-5-isopropylhexa-2,5-dienoyl-CoA + H2O <=> 3-Hydroxy-2,6-dimethyl-5-methylene-heptanoyl-CoA  (cytosol)
   Genes: vfl:AL536_15880 or anx:ACH33_09500 or vfl:AL536_20400

3. cis-2-Methyl-5-isopropylhexa-2,5-dienoyl-CoA hydro-lyase, EC 4.2.1.17
   cis-2-Methyl-5-isopropylhexa-2,5-dienoyl-CoA + H2O <=> 3-Hydroxy-2,6-dimethyl-5-methylene-heptanoyl-CoA  (cytosol)
   Genes: vfl:AL536_15880 or anx:ACH33_09500 or vfl:AL536_20400

4. limonene,NADPH:oxygen oxidoreductase, EC 1.14.13.107
   (+)-Limonene + NADPH + O2 + H+ => Limonene oxide + H2O + NADP  (cytosol)
   Genes: mthn:4412656_02907

5. (S)-limonene,NADH:oxygen oxidoreductase, EC 1.14.13.107
   Limonene + NADH + O2 + H+ => (4S)-Limonene-1,2-epoxide + H2O + NAD  (cytosol)
   Genes: mthn:4412656_02907

6. Limonene 1,2-Monooxygenase, EC 1.14.13.107
   NADH + O2 + H+ + (+)-Limonene => H2O + NAD + Limonene oxide  (cytosol)
   Genes: mthn:4412656_02907

7. (S)-limonene,NADPH:oxygen oxidoreductase, EC 1.14.13.107
   NADPH + O2 + H+ + Limonene => H2O + NADP + (4S)-Limonene-1,2-epoxide  (cytosol)
   Genes: mthn:4412656_02907

8. Perillyl-alcohol:NAD+ oxidoreductase, EC 1.1.1.144
   Perillyl alcohol + NAD <=> Perillaldehyde + NADH + H+  (cytosol)
   Genes: ag:AAC25032

9. Aldehyde:NAD+ oxidoreductase, EC 1.2.1.3
   H2O + NAD + Perillaldehyde <=> Perillic acid + NADH + 2 H+  (cytosol)
   Genes: bxe:Bxe_A0172

Subsystem: Limonene and pinene degradation